359786.13 (emmamglass/PATHGENN): Chloroalkane and chloroalkene degradation
Organism: Staphylococcus aureus subsp. aureus JH9
4 reactions and 8 genes.
The model file names no subsystems; reactions are grouped by the subsystem or pathway that their identifiers have in BiGG, VMH, KEGG or MetaCyc, so a group may be only a fragment of its pathway.
The model names genes by KEGG entries, such as sau:SA1924. These are probably homologs, not this organism's own genes.

- 2-Chloroethanal + H2O + NAD ⇌ Chloroacetic acid + NADH + 2 H+ in the cytosol. Chloroacetaldehyde:NAD+ oxidoreductase (EC 1.2.1.-, 1.2.1.3), encoded by sau:SA1924 or sah:SaurJH1_2010 or sau:SA0162.
- cis-3-Chloro-2-propene-1-ol + NAD ⇌ NADH + H+ + cis-3-Chloroallyl aldehyde in the cytosol. cis-3-Chloro-2-propene-1-ol:NAD+ oxidoreductase (EC 1.1.1.1), encoded by ene:ENT_01630 or sah:SaurJH1_0643 or reh:H16_B1699 or sau:SA0143.
- cis-3-Chloroallyl aldehyde + H2O → cis-3-Chloroacrylic acid + 3 H+ in the cytosol. rxn06890 (EC 1.2.1.3), encoded by sau:SA1924 or sah:SaurJH1_2010 or sau:SA0162.
- Ethyne + H2O + ATP + H+ + Reducedferredoxin ⇌ Ethylene + ADP + Phosphate + Oxidizedferredoxin in the cytosol. Reduced Ferredoxin:Acetylene Oxidoreductase (Atp-Hydrolysing) (EC 1.18.6.1), encoded by mfs:MFS40622_1279.